AGORA2 Escherichia coli 5 0959: Purine synthesis
Organism: Escherichia coli 5 0959
13 reactions and 14 genes.

reaction | equation | compartment | EC | gene rule | PMID
ADSL1r: adenylsuccinate lyase | N6-(1,2-Dicarboxyethyl)-AMP ⇌ AMP + Fumarate | cytosol | 4.3.2.2 | (WP_000423729.1 or EC50959_RS00885) or (EC50959_RS00885 or WP_000423729.1) | -
ADSL2r: adenylosuccinate lyase | (S)-2-[5-Amino-1-(5-phospho-D-ribosyl)imidazole-4-carboxamido]succinate ⇌ 5-Amino-1-(5-Phospho-D-ribosyl)imidazole-4-carboxamide + Fumarate | cytosol | 4.3.2.2 | (WP_000423729.1 or EC50959_RS00885) or (WP_000423729.1 or EC50959_RS00885) | -
AICART: Phosphoribosylaminoimidazolecarboxamide Formyltransferase | 10-Formyltetrahydrofolate + 5-Amino-1-(5-Phospho-D-ribosyl)imidazole-4-carboxamide ⇌ 5-Formamido-1-(5-phospho-D-ribosyl)imidazole-4-carboxamide + 5,6,7,8-Tetrahydrofolate | cytosol | 2.1.2.3 | 869684.5.470_12.peg | -
IMPC: IMP Cyclohydrolase | Water + IMP ⇌ 5-Formamido-1-(5-phospho-D-ribosyl)imidazole-4-carboxamide | cytosol | 2.1.2.3, 3.5.4.10 | 869684.5.470_12.peg | -
GLUPRT: Glutamine Phosphoribosyldiphosphate Amidotransferase | L-glutamine + Water + 5-Phospho-alpha-D-ribose 1-diphosphate → L-glutamate + Diphosphate + 5-Phospho-beta-D-ribosylamine | cytosol | 2.4.2.14 | 869684.5.3914.peg | -
PRAGS: phosphoribosylglycinamide synthetase | ATP + Glycine + 5-Phospho-beta-D-ribosylamine → ADP + N1-(5-Phospho-D-ribosyl)glycinamide + proton + hydrogenphosphate | cytosol | 6.3.4.13 | 869684.5.471.peg | -
GARFTi: phosphoribosylglycinamide formyltransferase, irreversible | 10-Formyltetrahydrofolate + N1-(5-Phospho-D-ribosyl)glycinamide → N2-Formyl-N1-(5-phospho-D-ribosyl)glycinamide + proton + 5,6,7,8-Tetrahydrofolate | cytosol | 2.1.2.2 | 869684.5.3657_3.peg or 869684.5.4458_4.peg | -
PRFGS: Phosphoribosylformylglycinamidine Synthase | ATP + N2-Formyl-N1-(5-phospho-D-ribosyl)glycinamide + L-glutamine + Water → ADP + 2-(Formamido)-N1-(5-phospho-D-ribosyl)acetamidine + L-glutamate + proton + hydrogenphosphate | cytosol | 6.3.5.3 | 869684.5.3595_5_6.peg or 869684.5.3595_5_6.peg | -
PRAIS: phosphoribosylaminoimidazole synthase | ATP + 2-(Formamido)-N1-(5-phospho-D-ribosyl)acetamidine → ADP + 5-amino-1-(5-phospho-D-ribosyl)imidazole + 2 proton + hydrogenphosphate | cytosol | 6.3.3.1 | 869684.5.3658_8.peg | -
AIRC4: Phosphoribosylaminoimidazole carboxylase | 5-amino-1-(5-phospho-D-ribosyl)imidazole + ATP + Bicarbonate → 5-amino-1-(5-phospho-D-ribosyl)imidazole-4-carboxylate + ADP + proton + hydrogenphosphate | cytosol | 4.1.1.21 | 869684.5.2521_9.peg | -
PRASCSi: phosphoribosylaminoimidazolesuccinocarboxamide synthase | 5-amino-1-(5-phospho-D-ribosyl)imidazole-4-carboxylate + L-aspartate + ATP → (S)-2-[5-Amino-1-(5-phospho-D-ribosyl)imidazole-4-carboxamido]succinate + ADP + proton + hydrogenphosphate | cytosol | 6.3.2.6 | 869684.5.3684_10.peg | -
GART: GAR transformylase-T | ATP + Formate + N1-(5-Phospho-D-ribosyl)glycinamide → ADP + N2-Formyl-N1-(5-phospho-D-ribosyl)glycinamide + proton + hydrogenphosphate | cytosol | 2.1.2.- | WP_000173485.1 or EC50959_RS04615 | -
INSK: Insosine Kinase | ATP + Inosine → ADP + proton + IMP | cytosol | 2.7.1.73 | EC50959_RS13700 | -

Genes: WP_000423729.1, EC50959_RS00885, 869684.5.470_12.peg, 869684.5.2521_9.peg, 869684.5.3657_3.peg, 869684.5.4458_4.peg, WP_000173485.1, EC50959_RS04615, 869684.5.3914.peg, EC50959_RS13700, 869684.5.471.peg, 869684.5.3658_8.peg, 869684.5.3684_10.peg, 869684.5.3595_5_6.peg